SRR9205827.asm1 (Gibbons-Lab/2021_microbiome_course_data): Aromatic Compound degradation
Organism: an organism or community that the file does not name
6 reactions and 3 genes.
The model file names no subsystems; reactions are grouped by the subsystem or pathway that their identifiers have in BiGG, VMH, KEGG or MetaCyc, so a group may be only a fragment of its pathway.

reaction | equation | compartment | EC | gene rule | PMID
Benzoate CoA ligase | ATP + Benzoate + CoA + 4 H+ -> AMP + Benzoyl-CoA + Diphosphate | cytosol | 6.2.1.25 | k141_72_407 | -
Benzoylsuccinyl-CoA thiolase | CoA + 4 H+ + O-Succinylbenzoyl-CoA <-> Benzoyl-CoA + Succinyl-CoA | cytosol | - | - | -
Succinyl:benzoate CoA transferase | Benzoate + 4 H+ + Succinyl-CoA <-> Benzoyl-CoA + Succinate | cytosol | - | k141_99_94 | -
Succinyl:4-hydroxybenzoate CoA transferase | 4-Hydroxybenzoate + Succinyl-CoA <-> 4 hydroxybenoyl CoA + Succinate | cytosol | - | k141_99_94 | -
4-hydroxybenzoate--coenzyme A ligase | 4-Hydroxybenzoate + ATP + CoA -> 4 hydroxybenoyl CoA + AMP + Diphosphate | cytosol | 6.2.1.27 | k141_72_407 | -
2-[hydroxy(phenyl)methyl]-succinyl-CoA dehydrogenase | (Hydroxymethylphenyl)succinyl-CoA + NAD+ <-> H+ + NADH + O-Succinylbenzoyl-CoA | cytosol | - | k141_99_133 | -

Genes: k141_72_407, k141_99_133, k141_99_94